formaldehyde oxidation VII (THF pathway) in Dyadobacter sp. SG02
Subsystem of Dyadobacter_sp_SG02 (AuReMe/HoloInteract), a genome-scale metabolic model of Dyadobacter sp. SG02. It holds 4 reactions and 2 genes.

1. formyltetrahydrofolate deformylase (FORMYLTHFDEFORMYL-RXN)
   an N10-formyltetrahydrofolate + H2O -> a tetrahydrofolate + formate + H+  (cytosol)
   Genes: BMW93_RS29830

2. formaldehyde thf binding (RXN-2881)
   formaldehyde + a tetrahydrofolate -> a 5,10-methylenetetrahydrofolate + H2O  (cytosol)

3. methylenetetrahydrofolate dehydrogenase (NADP+) (METHYLENETHFDEHYDROG-NADP-RXN)
   a 5,10-methylenetetrahydrofolate + NADP+ <-> a 5,10-methenyltetrahydrofolate + NADPH  (cytosol)
   Genes: BMW93_RS13385

4. tetrahydrofolate dehydrogenase/cyclohydrolase catalytic domain-containing protein (METHENYLTHFCYCLOHYDRO-RXN)
   a 5,10-methenyltetrahydrofolate + H2O <-> an N10-formyltetrahydrofolate + H+  (cytosol)
   Genes: BMW93_RS13385